One subsystem of Path2Models BMID000000141643, a genome-scale metabolic model of Mycobacterium bovis (strain BCG / Tokyo 172 / ATCC 35737 / TMC 1019): 16 reactions and 52 genes.
The model assigns no subsystems; reactions are grouped by the KEGG pathway of their KEGG reaction, so a group may be only a fragment of its pathway. Arrows are two-way because the pipeline did not curate directions.

1. (S)-3-Hydroxybutanoyl-CoA hydro-lyase, EC 4.2.1.-, 4.2.1.116, 4.2.1.17, 4.2.1.55
   H2O + crotonoyl-CoA(4-) ⇌ (S)-3-hydroxybutanoyl-CoA(4-)  (intracellular)
   Genes: JTY_0465 or JTY_0649 or JTY_0692 or JTY_0694 or JTY_0882 or JTY_0927 or JTY_0996 or JTY_1101 or JTY_1102 or JTY_1176 or JTY_1177 or JTY_1508 or JTY_1958 or JTY_2498 or JTY_2686 or JTY_2845 or JTY_3058 or JTY_3445 or JTY_3580 or JTY_3615 or JTY_3838 or MetaCyc_GHDN_1187_MONOMER

2. (S)-3-Hydroxybutanoyl-CoA:NADP+ oxidoreductase, EC 1.1.1.157, 1.1.1.35
   H(+) + acetoacetyl-CoA(4-) + NADPH ⇌ (S)-3-hydroxybutanoyl-CoA(4-) + NADP(+)  (intracellular)
   Genes: JTY_0478 or JTY_1729 or JTY_0882

3. Acetyl-CoA:acetyl-CoA C-acetyltransferase, EC 2.3.1.16, 2.3.1.9
   CoA + acetoacetyl-CoA(4-) ⇌ 2 acetyl-CoA(4-)  (intracellular)
   Genes: JTY_0250 or JTY_0881 or JTY_0936 or JTY_1105 or JTY_1170 or JTY_1359 or JTY_1887 or JTY_3588 or JTY_3611 or JTY_3621

4. acetaldehyde:NAD+ oxidoreductase (CoA-acetylating), EC 1.2.1.10
   H(+) + NADH(2-) + acetyl-CoA(4-) ⇌ CoA + acetaldehyde + NAD(+)  (intracellular)
   Genes: JTY_3600 or MetaCyc_GHDN_156_MONOMER or MetaCyc_GHDN_231_MONOMER or MetaCyc_GHDN_232_MONOMER or MetaCyc_GHDN_799_MONOMER or MetaCyc_GHDN_3637_MONOMER

5. 4-hydroxy-2-oxopentanoate pyruvate-lyase (acetaldehyde-forming), EC 4.1.3.39
   pyruvate + acetaldehyde ⇌ 4-hydroxy-2-oxopentanoate  (intracellular)
   Genes: JTY_3534 or JTY_3599 or MetaCyc_GHDN_3571_MONOMER or MetaCyc_GHDN_3636_MONOMER

6. R02601, EC 4.2.1.-, 4.2.1.80
   H2O + 2-Hydroxy-2,4-pentadienoate ⇌ 4-hydroxy-2-oxopentanoate  (intracellular)
   Genes: JTY_3601

7. benzene,NADH:oxygene 1,2-oxidoreductase, EC 1.14.12.3
   H(+) + NADH(2-) + benzene + dioxygen ⇌ cis-1,2-dihydrobenzene-1,2-diol + NAD(+)  (intracellular)
   Genes: JTY_1889

8. 2-Hydroxymuconate semialdehyde:NAD+ 6-oxidoreductase, EC 1.2.1.-, 1.2.1.32, 1.2.1.85
   2-Hydroxymuconate semialdehyde + H2O + NAD(+) ⇌ H(+) + NADH(2-) + (3E)-2-oxohex-3-enedioate  (intracellular)
   Genes: MetaCyc_GHDN_472_MONOMER

9. 4-Oxalocrotonate carboxy-lyase, EC 4.1.1.77
   H(+) + (3E)-2-oxohex-3-enedioate ⇌ CO(2) + 2-Hydroxy-2,4-pentadienoate  (intracellular)
   Genes: MetaCyc_GHDN_3638_MONOMER

10. 4-Carboxymuconolactone carboxy-lyase, EC 4.1.1.44
   H(+) + 2-(carboxylatomethyl)-5-oxo-2,5-dihydro-2-furoate(2-) ⇌ CO(2) + 5-oxo-4,5-dihydro-2-furylacetate  (intracellular)
   Genes: JTY_0793 or MetaCyc_GHDN_802_MONOMER

11. 5-oxo-2,5-dihydrofuran-2-acetate delta3-delat2-isomerase, EC 5.3.3.4
   5-oxo-2,5-dihydro-2-furylacetate ⇌ 5-oxo-4,5-dihydro-2-furylacetate  (intracellular)
   Genes: MetaCyc_GHDN_329_MONOMER

12. 4-carboxymethylbut-3-en-4-olide enol-lactonohydrolase, EC 3.1.1.24
   H2O + 5-oxo-4,5-dihydro-2-furylacetate ⇌ H(+) + 3-oxoadipate  (intracellular)

13. 2,5-Dihydro-5-oxofuran-2-acetate lyase (decyclizing), EC 5.5.1.1
   H(+) + cis,cis-muconate ⇌ 5-oxo-2,5-dihydro-2-furylacetate  (intracellular)
   Genes: MetaCyc_GHDN_572_MONOMER

14. Catechol:oxygen 1,2-oxidoreductase(decyclizing), EC 1.13.11.1
   2 H(+) + cis,cis-muconate ⇌ catechol + dioxygen  (intracellular)

15. Protocatechuate:oxygen 3,4-oxidoreductase (decyclizing), EC 1.13.11.3
   2 H(+) + 3-carboxy-cis,cis-muconate(3-) ⇌ 3,4-dihydroxybenzoate + dioxygen  (intracellular)

16. 2-Carboxy-2,5-dihydro-5-oxofuran-2-acetate lyase (decyclizing), EC 5.5.1.2
   H(+) + 3-carboxy-cis,cis-muconate(3-) ⇌ 2-(carboxylatomethyl)-5-oxo-2,5-dihydro-2-furoate(2-)  (intracellular)

Genes: JTY_0465, JTY_0649, JTY_0692, JTY_0694, JTY_0882, JTY_0927, JTY_0996, JTY_1101, JTY_1102, JTY_1176, JTY_1177, JTY_1508, JTY_1958, JTY_2498, JTY_2686, JTY_2845, JTY_3058, JTY_3445, JTY_3580, JTY_3615, JTY_3838, MetaCyc_GHDN_1187_MONOMER, JTY_0250, JTY_0881, JTY_0936, JTY_1105, JTY_1170, JTY_1359, JTY_1887, JTY_3588, JTY_3611, JTY_3621, JTY_3534, JTY_3599, MetaCyc_GHDN_3571_MONOMER, MetaCyc_GHDN_3636_MONOMER, JTY_3601, JTY_1889, JTY_0793, MetaCyc_GHDN_802_MONOMER, JTY_0478, JTY_1729, JTY_3600, MetaCyc_GHDN_156_MONOMER, MetaCyc_GHDN_231_MONOMER, MetaCyc_GHDN_232_MONOMER, MetaCyc_GHDN_799_MONOMER, MetaCyc_GHDN_3637_MONOMER, MetaCyc_GHDN_329_MONOMER, MetaCyc_GHDN_572_MONOMER, MetaCyc_GHDN_3638_MONOMER, MetaCyc_GHDN_472_MONOMER

Subsystem: Benzoate degradation